molybdopterin biosynthesis in an organism or community that the file does not name
Subsystem of GCA_002925905.1 (dienerlab/2026_strain_course), a genome-scale metabolic model of an organism or community that the file does not name. It holds 3 reactions and 7 genes.

reaction | equation | compartment | EC | gene rule | PMID
GTP 8,9-lyase (cyclic pyranopterin monophosphate-forming) | H2O + GTP → PPi + H+ + 8-amino-2,12,12-trihydroxy-4,4a,5a,6,9,10,11,11a,12,12a-decahydro-[1,3,2]dioxaphosphinino[4',5':5,6]pyrano[3,2-g]pteridine 2-oxide | cytosol | 4.1.99.22 | PRDB01000013_1_47 | -
RXN-9787 | L-Cysteine + a [ThiI sulfur-carrier protein]-L-cysteine → L-Alanine + a ThiI persulfide | cytosol | 2.8.1.7 | PRDB01000002_1_171 or PRDB01000002_1_565 or PRDB01000014_1_50 or PRDB01000018_1_25 or PRDB01000020_1_2 or PRDB01000020_1_44 | -
RXN-9788 | 2 Reducedferredoxin + a ThiI persulfide + Adenylated-ThiS-Proteins → AMP + 2 Oxidizedferredoxin + a [ThiI sulfur-carrier protein]-L-cysteine + C-terminal Gly-NH-CH(2)-C(O)SH residue | cytosol | 2.8.1.7 | PRDB01000002_1_171 or PRDB01000002_1_565 or PRDB01000014_1_50 or PRDB01000018_1_25 or PRDB01000020_1_2 or PRDB01000020_1_44 | -